CoA synthesis in Enterococcus faecalis SF24397
Subsystem of AGORA2 Enterococcus faecalis SF24397, a genome-scale metabolic model of Enterococcus faecalis SF24397, version 2.01. It holds 11 reactions and 12 genes.

1. acyl-carrier protein synthase (ACPS1), EC 2.7.8.7
   apoprotein + CoA → acyl carrier protein + H+ + adenosine 3,5-bismonophosphate(4-)  (cytosol)
   Genes: UCA_RS06480

2. 3-methyl-2-oxobutanoate hydroxymethyltransferase (MOHMT), EC 2.1.2.11
   3-methyl-2-oxobutanoate + H2O + 5,10-Methylenetetrahydrofolate → 2-Dehydropantoate + 5,6,7,8-Tetrahydrofolate  (cytosol)
   Genes: 1158618.3.1798.peg

3. 2-dehydropantoate 2-reductase (DPR), EC 1.1.1.169
   2-Dehydropantoate + H+ + NADPH → NADP+ + (R)-Pantoate  (cytosol)
   Genes: 1158618.3.1604.peg or 1158618.3.2182.peg or 1158618.3.348.peg

4. pantothenate synthase (PANTS), EC 6.3.2.1
   beta-alanine + ATP + (R)-Pantoate → AMP + H+ + (R)-Pantothenate + Diphosphate  (cytosol)
   Genes: 1158618.3.1797.peg

5. Pantothenate Kinase (PNTK), EC 2.7.1.33
   ATP + (R)-Pantothenate → D-4-Phosphopantothenate + ADP + H+  (cytosol)
   Genes: 1158618.3.223_7.peg

6. Phosphopantothenate-Cysteine Ligase (PPNCL3), EC 6.3.2.-, 6.3.2.5
   D-4-Phosphopantothenate + ATP + L-cysteine → N-((R)-4-Phosphopantothenoyl)-L-cysteine + AMP + H+ + Diphosphate  (cytosol)
   Genes: UCA_RS13950

7. Phosphopantothenoylcysteine Decarboxylase (PPCDC), EC 4.1.1.36
   N-((R)-4-Phosphopantothenoyl)-L-cysteine + H+ → CO2 + Pantetheine 4-phosphate  (cytosol)
   Genes: 1158618.3.2349.peg

8. Phosphopantetheine Adenylyltransferase (Ec 2.7.7.3) (PTPAT)
   ATP + H+ + Pantetheine 4-phosphate → Dephospho-CoA + Diphosphate  (cytosol)
   Genes: 1158618.3.2189_15.peg

9. Dephospho Coenzyme A Kinase (DPCOAK), EC 2.7.1.24
   ATP + Dephospho-CoA → ADP + CoA + H+  (cytosol)
   Genes: 1158618.3.906_12.peg

10. ATP:Pantothenate 4-Phosphotransferase (r0578), EC 2.7.1.33
   ATP + pantetheine ⇌ ADP + H+ + Pantetheine 4-phosphate  (cytosol)
   Genes: 1158618.3.223_7.peg

11. (R)-4-Phosphopantothenate:L-Cysteine Ligase Ec:6.3.2.5 (r0671)
   D-4-Phosphopantothenate + CTP + L-cysteine → N-((R)-4-Phosphopantothenoyl)-L-cysteine + CMP + H+ + Diphosphate  (cytosol)
   Genes: 1158618.3.2348.peg